One subsystem of Path2Models BMID000000140920, a genome-scale metabolic model of Rahnella aquatilis (strain ATCC 33071 / DSM 4594 / JCM 1683 / NBRC 105701 / NCIMB 13365 / CIP 78.65): 42 reactions and 58 genes.
The model assigns no subsystems; reactions are grouped by the KEGG pathway of their KEGG reaction, so a group may be only a fragment of its pathway. Arrows are two-way because the pipeline did not curate directions.

1. acetyl-CoA:phosphate acetyltransferase, EC 2.3.1.8
   CoA + acetyl phosphate(2-) <-> acetyl-CoA(4-) + phosphate  (intracellular)
   Genes: Rahaq2_1325
   KEGG R00230

2. acetyl-CoA:enzyme N6-(dihydrolipoyl)lysine S-acetyltransferase, EC 2.3.1.12
   dihydrolipoylprotein + acetyl-CoA(4-) <-> CoA + [Dihydrolipoyllysine-residue acetyltransferase] S-acetyldihydrolipoyllysine  (intracellular)
   Genes: Rahaq2_3800 or Rahaq2_3799 or Rahaq2_3801
   KEGG R02569

3. R03270, EC 1.2.4.1
   H(+) + [Dihydrolipoyllysine-residue acetyltransferase] S-acetyldihydrolipoyllysine + Thiamine diphosphate <-> 2-Hydroxyethyl-ThPP + Enzyme N6-(lipoyl)lysine  (intracellular)
   Genes: Rahaq2_3801 or Rahaq2_3799 or Rahaq2_3800
   KEGG R03270

4. pyruvate:thiamin diphosphate acetaldehydetransferase (decarboxylating), EC 1.2.4.1, 2.2.1.6, 4.1.1.1
   H(+) + H(+) + pyruvate + Thiamine diphosphate <-> CO(2) + 2-Hydroxyethyl-ThPP  (intracellular)
   Genes: Rahaq2_3801 or Rahaq2_3837 or Rahaq2_3838 or Rahaq2_3961 or Rahaq2_4387 or Rahaq2_4388 or Rahaq2_3799 or Rahaq2_3800
   KEGG R00014

5. ATP:oxaloacetate carboxy-lyase (transphosphorylating;phosphoenolpyruvate-forming), EC 4.1.1.49
   CO(2) + ADP + phosphoenolpyruvate <-> ATP + oxaloacetate  (intracellular)
   Genes: Rahaq2_0276 or Rahaq2_4420
   KEGG R00341

6. (S)-malate:NAD+ oxidoreductase, EC 1.1.1.299, 1.1.1.37, 1.1.1.38
   H(+) + NADH(2-) + oxaloacetate <-> NAD(+) + (S)-malate  (intracellular)
   Genes: Rahaq2_0492
   KEGG R00342

7. (S)-malate hydro-lyase (fumarate-forming), EC 4.2.1.2
   H2O + fumarate(2-) <-> (S)-malate  (intracellular)
   Genes: Rahaq2_2324 or Rahaq2_4904
   KEGG R01082

8. (S)-malate:NAD+ oxidoreductase (decarboxylating), EC 1.1.1.38, 1.1.1.39, 1.1.1.40, 4.1.1.3
   NAD(+) + (S)-malate <-> NADH(2-) + CO(2) + pyruvate  (intracellular)
   Genes: Rahaq2_1479 or Rahaq2_1157
   KEGG R00214

9. phosphate:oxaloacetate carboxy-lyase (adding phosphate;phosphoenolpyruvate-forming), EC 4.1.1.31
   H(+) + oxaloacetate + phosphate <-> CO(2) + H2O + phosphoenolpyruvate  (intracellular)
   Genes: Rahaq2_4420 or Rahaq2_0276
   KEGG R00345

10. (S)-Malate:NADP+ oxidoreductase(oxaloacetate-decarboxylating), EC 1.1.1.38, 1.1.1.39, 1.1.1.40, 4.1.1.3
   CO(2) + pyruvate + NADPH <-> NADP(+) + (S)-malate  (intracellular)
   Genes: Rahaq2_1157
   KEGG R00216

11. (S)-Malate:(acceptor) oxidoreductase, EC 1.1.5.4, 1.1.99.16
   H(+) + FAD + (S)-malate <-> H(+) + FADH2 + oxaloacetate  (intracellular)
   Genes: Rahaq2_0150
   KEGG R01257

12. (S)-Lactate:oxaloacetate oxidoreductase, EC 1.1.99.7
   pyruvate + (S)-malate <-> (S)-lactate + oxaloacetate  (intracellular)
   Genes: Rahaq2_4818
   KEGG R01447

13. (S)-lactaldehyde:NAD+ oxidoreductase, EC 1.2.1.-, 1.2.1.21, 1.2.1.22
   H2O + (S)-lactaldehyde + NAD(+) <-> 2 H(+) + NADH(2-) + (S)-lactate  (intracellular)
   Genes: Rahaq2_4743
   KEGG R01446

14. (S)-Lactate:ferricytochrome-c 2-oxidoreductase, EC 1.1.2.3
   2 H(+) + pyruvate + 2 ferrocytochrome c <-> (S)-lactate + 2 ferricytochrome c  (intracellular)
   Genes: Rahaq2_4818
   KEGG R00196

15. (S)-Lactate:NAD+ oxidoreductase, EC 1.1.1.27
   H(+) + NADH(2-) + pyruvate <-> (S)-lactate + NAD(+)  (intracellular)
   Genes: Rahaq2_4818
   KEGG R00703

16. enzyme N6-(dihydrolipoyl)lysine:NAD+ oxidoreductase, EC 1.8.1.4
   H(+) + NADH(2-) + Enzyme N6-(lipoyl)lysine <-> dihydrolipoylprotein + NAD(+)  (intracellular)
   Genes: Rahaq2_3799 or Rahaq2_3179 or Rahaq2_3180 or Rahaq2_3800 or Rahaq2_3801
   KEGG R07618

17. acetaldehyde:NAD+ oxidoreductase (CoA-acetylating), EC 1.2.1.10
   H(+) + NADH(2-) + acetyl-CoA(4-) <-> CoA + acetaldehyde + NAD(+)  (intracellular)
   Genes: Rahaq2_2033
   KEGG R00228

18. pyruvaldehyde:NAD+ oxidoreductase, EC 1.2.1.22, 1.2.1.23, 1.2.1.8
   H2O + methylglyoxal + NAD(+) <-> 2 H(+) + NADH(2-) + pyruvate  (intracellular)
   Genes: Rahaq2_4743
   KEGG R00203

19. (R)-Lactate:NAD+ oxidoreductase, EC 1.1.1.28
   H(+) + NADH(2-) + pyruvate <-> (R)-lactate + NAD(+)  (intracellular)
   Genes: Rahaq2_2245 or Rahaq2_3097
   KEGG R00704

20. (R)-S-Lactoylglutathione hydrolase, EC 3.1.2.6
   H(+) + (R)-lactate + glutathione <-> (R)-S-lactoylglutathionate(1-) + H2O  (intracellular)
   Genes: Rahaq2_0984
   KEGG R01736

21. (R)-S-Lactoylglutathione methylglyoxal-lyase (isomerizing), EC 4.4.1.5
   methylglyoxal + glutathione <-> (R)-S-lactoylglutathionate(1-)  (intracellular)
   Genes: Rahaq2_2810
   KEGG R02530

22. (R)-Lactaldehyde:NAD+ oxidoreductase, EC 1.1.1.21, 1.1.1.78, 1.1.1.79
   H(+) + NADH(2-) + methylglyoxal <-> NAD(+) + (R)-lactaldehyde  (intracellular)
   Genes: Rahaq2_1772
   KEGG R02527

23. ATP:pyruvate 2-O-phosphotransferase, EC 2.7.1.40
   pyruvate + ATP <-> H(+) + ADP + phosphoenolpyruvate  (intracellular)
   Genes: Rahaq2_2141 or Rahaq2_2822 or Rahaq2_1108 or Rahaq2_2836
   KEGG R00200

24. ATP:pyruvate,water phosphotransferase, EC 2.7.9.2
   H2O + pyruvate + ATP <-> 2 H(+) + AMP + phosphoenolpyruvate + phosphate  (intracellular)
   Genes: Rahaq2_2836 or Rahaq2_2141 or Rahaq2_2822
   KEGG R00199

25. NTP:pyruvate O2-phosphotransferase, EC 2.7.1.40
   pyruvate + ribonucleoside triphosphate <-> ribonucleoside diphosphate + phosphoenolpyruvate  (intracellular)
   Genes: Rahaq2_2141 or Rahaq2_2822 or Rahaq2_2836
   KEGG R02320

26. GTP:oxaloacetate carboxy-lyase (adding GTP;phosphoenolpyruvate-forming), EC 4.1.1.32
   H(+) + oxaloacetate + GTP <-> CO(2) + GDP(2-) + phosphoenolpyruvate  (intracellular)
   Genes: Rahaq2_0276 or Rahaq2_4420
   KEGG R00431

27. pyruvate:ubiquinone oxidoreductase, EC 1.2.5.1
   H2O + pyruvate + Ubiquinone <-> CO(2) + acetate + Ubiquinol  (intracellular)
   Genes: Rahaq2_1492
   KEGG R03145

28. ATP:acetate phosphotransferase, EC 2.7.2.1, 2.7.2.15
   acetyl phosphate(2-) + ADP <-> acetate + ATP  (intracellular)
   Genes: Rahaq2_1326
   KEGG R00315

29. ATP:acetate adenylyltransferase, EC 6.2.1.1
   H(+) + acetate + ATP <-> diphosphate(3-) + acetyl AMP  (intracellular)
   Genes: Rahaq2_0411
   KEGG R00316

30. acetyl adenylate:CoA acetyltransferase, EC 6.2.1.1
   H(+) + AMP + acetyl-CoA(4-) <-> CoA + acetyl AMP  (intracellular)
   Genes: Rahaq2_0411
   KEGG R00236

31. diphosphate:acetate phosphotransferase, EC 2.7.2.12
   acetyl phosphate(2-) + phosphate <-> diphosphate(3-) + acetate  (intracellular)
   Genes: Rahaq2_1326
   KEGG R00320

32. Acetyl phosphate phosphohydrolase, EC 3.6.1.7
   H2O + acetyl phosphate(2-) <-> H(+) + acetate + phosphate  (intracellular)
   Genes: Rahaq2_1619
   KEGG R00317

33. Acetate:CoA ligase (ADP-forming), EC 6.2.1.13
   CoA + acetate + ATP <-> acetyl-CoA(4-) + ADP + phosphate  (intracellular)
   Genes: Rahaq2_0411
   KEGG R00229

34. acetyl-CoA:3-methyl-2-oxobutanoate C-acetyltransferase (thioester-hydrolysing, carboxymethyl-forming), EC 2.3.3.13, 4.1.3.12
   H2O + acetyl-CoA(4-) + 3-methyl-2-oxobutanoate <-> H(+) + CoA + (2S)-2-isopropylmalate(2-)  (intracellular)
   Genes: Rahaq2_3037 or Rahaq2_3841
   KEGG R01213

35. acetyl-CoA:2-oxoglutarate C-acetyltransferase (thioester-hydrolysing, carboxymethyl forming), EC 2.3.3.14, 4.1.3.21
   H2O + 2-oxoglutarate + acetyl-CoA(4-) <-> H(+) + (2R)-homocitrate + CoA  (intracellular)
   Genes: Rahaq2_5100
   KEGG R00271

36. Acetyl-CoA:formate C-acetyltransferase, EC 1.97.1.4, 2.3.1.54
   CoA + pyruvate <-> acetyl-CoA(4-) + formate  (intracellular)
   Genes: Rahaq2_1558 or Rahaq2_2085 or Rahaq2_4289 or Rahaq2_3799 or Rahaq2_3800 or Rahaq2_3801
   KEGG R00212

37. acetyl-CoA:glyoxylate C-acetyltransferase (thioester-hydrolysing, carboxymethyl-forming), EC 2.3.3.9, 4.1.3.2
   H2O + acetyl-CoA(4-) + glyoxylate <-> H(+) + CoA + (S)-malate  (intracellular)
   Genes: Rahaq2_4219
   KEGG R00472

38. (S)-malate:NADP+ oxidoreductase, EC 1.1.1.299, 1.1.1.82
   H(+) + oxaloacetate + NADPH <-> NADP(+) + (S)-malate  (intracellular)
   Genes: Rahaq2_0492
   KEGG R00343

39. Acetyl-CoA:carbon-dioxide ligase (ADP-forming), EC 6.4.1.2
   H(+) + malonyl-CoA(5-) + ADP + phosphate <-> acetyl-CoA(4-) + ATP + bicarbonate  (intracellular)
   Genes: Rahaq2_0942 or Rahaq2_1304 or Rahaq2_4122 or Rahaq2_4123
   KEGG R00742

40. pyruvate:ferredoxin 2-oxidoreductase (CoA-acetylating), EC 1.2.7.-, 1.2.7.1
   H(+) + CO(2) + reduced ferredoxin + acetyl-CoA(4-) <-> CoA + oxidized ferredoxin + pyruvate  (intracellular)
   Genes: Rahaq2_1558 or Rahaq2_2085 or Rahaq2_3799 or Rahaq2_3800 or Rahaq2_3801 or Rahaq2_4289 or Rahaq2_2237 or Rahaq2_5091
   KEGG R01196

41. ITP:oxaloacetate carboxy-lyase (adding ITP; phosphoenolpyruvate-forming), EC 4.1.1.32, 4.1.1.49
   H(+) + CO(2) + phosphoenolpyruvate + IDP <-> ITP(3-) + oxaloacetate  (intracellular)
   Genes: Rahaq2_0276 or Rahaq2_4420
   KEGG R00726

42. Succinate:ubiquinone oxidoreductase, EC 1.3.5.1
   succinate(2-) + Ubiquinone <-> Ubiquinol + fumarate(2-)  (intracellular)
   Genes: Rahaq2_0437 or Rahaq2_0438 or Rahaq2_0439 or Rahaq2_0440 or Rahaq2_2415 or Rahaq2_3181 or Rahaq2_3182 or Rahaq2_3183 or Rahaq2_3184 or Rahaq2_4906
   KEGG R02164

Genes: Rahaq2_3801, Rahaq2_3837, Rahaq2_3838, Rahaq2_3961, Rahaq2_4387, Rahaq2_4388, Rahaq2_3799, Rahaq2_3800, Rahaq2_2141, Rahaq2_2822, Rahaq2_1108, Rahaq2_2836, Rahaq2_3179, Rahaq2_3180, Rahaq2_0276, Rahaq2_4420, Rahaq2_2324, Rahaq2_4904, Rahaq2_0492, Rahaq2_3037, Rahaq2_3841, Rahaq2_5100, Rahaq2_2033, Rahaq2_1325, Rahaq2_1326, Rahaq2_4743, Rahaq2_2810, Rahaq2_2245, Rahaq2_3097, Rahaq2_0984, Rahaq2_1479, Rahaq2_1157, Rahaq2_1558, Rahaq2_2085, Rahaq2_4289, Rahaq2_0150, Rahaq2_4219, Rahaq2_4818, Rahaq2_1492, Rahaq2_0411, Rahaq2_0942, Rahaq2_1304, Rahaq2_4122, Rahaq2_4123, Rahaq2_1772, Rahaq2_1619, Rahaq2_2237, Rahaq2_5091, Rahaq2_0437, Rahaq2_0438, Rahaq2_0439, Rahaq2_0440, Rahaq2_2415, Rahaq2_3181, Rahaq2_3182, Rahaq2_3183, Rahaq2_3184, Rahaq2_4906

Subsystem: Pyruvate metabolism